Organism: Bos taurus
Category: Metabolic
Propagated by homology from PW020517

## Description
A triglyceride (TG, triacylglycerol, TAG, or triacylglyceride) is an ester derived from glycerol and three fatty acids. Triglycerides are the main constituents of body fat in humans and other animals, as well as vegetable fat. They are also present in the blood to enable the bidirectional transference of adipose fat and blood glucose from the liver, and are a major component of human skin oils. (Wikipedia) De novo biosynthesis of triglycerides is also known as the phosphatidic acid pathway, and it is mainly associated with the liver and adipose tissue. All membrane-localized enzymes are coloured dark green in the image. First, dihydroxyacetone phosphate (or glycerone phosphate) from glycolysis is used by the cytosolic enzyme glycerol-3-phosphate dehydrogenase [NAD(+)] to synthesize sn-glycerol 3-phosphate. Second, the mitochondrial outer membrane enzyme glycerol-3-phosphate acyltransferase esterifies an acyl-group to the sn-1 position of sn-glycerol 3-phosphate to form 1-acyl-sn-glycerol 3-phosphate (lysophosphatidic acid or LPA). The next three steps are localized to the endoplasmic reticulum membrane. The enzyme 1-acyl-sn-glycerol-3-phosphate acyltransferase converts LPA into phosphatidic acid (1,2-diacyl-sn-glycerol 3-phosphate) by esterifying an acyl-group to the sn-2 position of the glycerol backbone. Next, magnesium-dependent phosphatidate phosphatase catalyzes the conversion of phosphatidic acid into diacylglycerol. Last, the enzyme diacylglycerol O-acyltransferase synthesizes triacylglycerol from diacylglycerol and a fatty acyl-CoA.

## Proteins
Glycerol-3-phosphate dehydrogenase [NAD(+)], cytoplasmic (GPD1, Q5EA88)

## Metabolites
Coenzyme A; DG(22:0/14:1(9Z)/0:0); Dihydroxyacetone phosphate; Docosanoyl-CoA; Glycerol 3-phosphate; Hydrogen Ion; Linoleoyl-CoA; LysoPA(22:0/0:0); Myristoleoyl-CoA; NAD; NADH; PA(22:0/14:1(9Z)); Phosphate; TG(22:0/14:1(9Z)/18:2(9Z,12Z)); Water

## Reactions among these elements
1. Dihydroxyacetone phosphate + NADH => Glycerol 3-phosphate + NAD; enzyme: Glycerol-3-phosphate dehydrogenase [NAD(+)], cytoplasmic (GPD1)
2. Docosanoyl-CoA + Glycerol 3-phosphate => Coenzyme A + LysoPA(22:0/0:0); enzyme: Glycerol-3-phosphate acyltransferase (GNPAT)
3. LysoPA(22:0/0:0) + Myristoleoyl-CoA => Coenzyme A + PA(22:0/14:1(9Z)); enzyme: 1-Acyl-sn-glycerol-3-phosphate acyltransferase
4. PA(22:0/14:1(9Z)) + Water => DG(22:0/14:1(9Z)/0:0) + Phosphate; enzyme: Phosphatidate phosphatase
5. DG(22:0/14:1(9Z)/0:0) + Linoleoyl-CoA => TG(22:0/14:1(9Z)/18:2(9Z,12Z)) + Coenzyme A; enzyme: Diacylglycerol O-acyltransferase

Pathway: De Novo Triacylglycerol Biosynthesis TG(22:0/14:1(9Z)/18:2(9Z,12Z)) (PW154871)